A KEGG organism pathway
Organism: Streptomyces sp. RPA4-5 (Prokaryotes > Bacteria > Actinomycetota > Streptomyces)
The steps and any description are KEGG's general ones. This genome's genes are matched to them by orthology.
Only part of this genome's gene assignments is listed here.

Interactions and regulation (reference wiring, genes placed by orthology)
  bla/HEP86_31205 [penP] inhibits beta-Lactam antibiotics.
  beta-Lactam antibiotics inhibits HEP86_26170 [mrcA], mrdA and HEP86_11640 [ftsI].
  beta-Lactam antibiotics indirectly activates HEP86_26415 [oppD]/HEP86_26420 [oppF].
  HEP86_26415 [oppD]/HEP86_26420 [oppF] indirectly activates HEP86_15190 [nagZ].

Genes
  HEP86_15190: beta-N-acetylhexosaminidase [K01207; EC 3.2.1.52]
  HEP86_11640: cell division protein FtsI (penicillin-binding protein 3) [K03587; EC 3.4.16.4]
  HEP86_26170: penicillin-binding protein 1A [K05366; EC 2.4.99.28, 3.4.16.4]
  mrdA (HEP86_14480): penicillin-binding protein 2 [K05515; EC 3.4.16.4]
  HEP86_26420: dipeptide ABC transporter ATP-binding protein [K10823]
  HEP86_26415: ABC transporter ATP-binding protein [K15583]
  bla (HEP86_31195): class A beta-lactamase [K17836; EC 3.5.2.6]
  HEP86_31205: beta-lactamase class A [K17836; EC 3.5.2.6]

The pathway described above: beta-Lactam resistance - Streptomyces sp. RPA4-5
KEGG pathway srpa01501
Class: Human Diseases > Drug resistance: antimicrobial
